Nitrogen metabolism in an organism or community that the file does not name
Subsystem of GCF_001425355 (apachecolab/GEM-Generation-Pipeline), a genome-scale metabolic model of an organism or community that the file does not name. It holds 7 reactions and 6 genes.
The model file names no subsystems; reactions are grouped by the subsystem or pathway that their identifiers have in BiGG, VMH, KEGG or MetaCyc, so a group may be only a fragment of its pathway.

- Agmatine + H2O → N-Carbamoylputrescine + Ammonium in the cytosol. Agmatine deaminase (EC 3.5.3.12), encoded by WP_055980721.1.
- N-Carbamoylputrescine + 2 H2O + H+ → Bicarbonate + Ammonium + Putrescine in the cytosol. N-carbamoylputrescine amidohydrolase, encoded by WP_055980724.1.
- Allantoin + H2O → Allantoate + H+ in the cytosol. Allantoinase (EC 3.5.2.5), encoded by WP_055983134.1 or WP_055988474.1.
- L-Glutamate + H2O + NAD+ ⇌ 2-Oxoglutarate + 2 H+ + NADH + Ammonia in the cytosol. Glutamate dehydrogenase (NAD) (EC 1.4.1.2, 1.4.1.3, 1.4.1.4), encoded by WP_055985512.1.
- CO2 + 5,10-Methylenetetrahydrofolate + NADH + Ammonium → Glycine + NAD+ + 5,6,7,8-Tetrahydrofolate in the cytosol. Glycine cleavage system, cytosol (EC 1.4.4.2, 1.8.1.4, 2.1.2.10), encoded by WP_055980131.1.
- 2 H+ [periplasm] + 3 Menaquinol 8 [cytosol] + Nitrite [periplasm] → 2 H2O [periplasm] + 3 Menaquinone 8 [cytosol] + Ammonium [periplasm]. Nitrite Reductase (Menaquinole-8, periplasm), no gene assigned.
- H2O + 2 H+ + (-)-Ureidoglycolate → CO2 + Glyoxylate + 2 Ammonium in the cytosol. Ureidoglycolate hydrolase (EC 3.5.1.116, 3.5.3.19), no gene assigned.

Genes: WP_055980721.1, WP_055983134.1, WP_055988474.1, WP_055980724.1, WP_055985512.1, WP_055980131.1